KBase model GCF_000013945.1: Porphyrin and chlorophyll metabolism
Organism: Leptospira borgpetersenii serovar Hardjo-bovis str. L550
36 reactions and 23 genes.
The model file names no subsystems; reactions are grouped by the subsystem or pathway that their identifiers have in BiGG, VMH, KEGG or MetaCyc, so a group may be only a fragment of its pathway.

- 4 H+ + UroporphyrinogenI <-> 4 CO2 + CoproporphyrinogenI in the cytosol. Uroporphyrinogen I carboxy-lyase (EC 4.1.1.37), encoded by LBL_RS16975.
- S-Adenosyl-L-methionine + Precorrin 2 <-> S-Adenosyl-homocysteine + H+ + Precorrin 3A in the cytosol. S-Adenosyl-L-methionine:precorrin-4 C20-methyltransferase (EC 2.1.1.130), encoded by LBL_RS17930.
- S-Adenosyl-L-methionine + Cobalt-precorrin 4 <-> S-Adenosyl-homocysteine + H+ + Cobalt-precorrin 5 in the cytosol. cobalt-precorrin-4 methyltransferase (EC 2.1.1.133), encoded by LBL_RS17945.
- S-Adenosyl-L-methionine + Precorrin 4 <-> S-Adenosyl-homocysteine + H+ + Precorrin 5 in the cytosol. S-adenosyl-L-methionine:precorrin-4 C11 methyltransferase (EC 2.1.1.133), encoded by LBL_RS17945.
- S-Adenosyl-L-methionine + Precorrin 3B <-> S-Adenosyl-homocysteine + 2 H+ + Precorrin 4 in the cytosol. S-Adenosyl-L-methionine:precorrin-3B C17-methyltransferase (EC 2.1.1.131), encoded by LBL_RS17940.
- S-Adenosyl-L-methionine + Cobalt-precorrin 3 <-> S-Adenosyl-homocysteine + Cobalt-precorrin 4 in the cytosol. precorrin-3B C17-methyltransferase (EC 2.1.1.131), encoded by LBL_RS17940.
- ATP + H+ + Cob(I)yrinate diamide <-> Triphosphate + Adenosyl cobyrinate diamide in the cytosol. ATP:cob(I)yrinic acid-a,c-diamide Cobeta-adenosyltransferase (EC 2.5.1.17), encoded by LBL_RS17950.
- ATP + H+ + Cobinamide <-> Triphosphate + Adenosyl cobinamide in the cytosol. ATP:cobinamide Cobeta-adenosyltransferase (EC 2.5.1.17), encoded by LBL_RS17950.
- ATP + Adenosyl cobinamide <-> ADP + H+ + Adenosyl cobinamide phosphate in the cytosol. Adenosyl cobinamide kinase (EC 2.7.1.156), encoded by LBL_RS17965.
- ATP + (R)-1-Aminopropan-2-yl phosphate + Adenosylcobyric acid <-> ADP + Phosphate + H+ + Adenosyl cobinamide phosphate in the cytosol. adenosylcobyric acid:(R)-1-aminopropan-2-yl phosphate ligase (EC 6.3.1.10), encoded by LBL_RS17975.
- GTP + Adenosyl cobinamide phosphate <-> PPi + H+ + Adenosylcobinamide-GDP in the cytosol. Adenosyl cobinamide phosphate guanyltransferase (EC 2.7.7.62), encoded by LBL_RS17965.
- alpha-Ribazole + Adenosylcobinamide-GDP <-> H+ + GMP + Calomide in the cytosol. Adenosylcobalamin 5'-phosphate synthase (EC 2.7.8.26), encoded by LBL_RS01365.
- GTP + Adenosyl cobinamide <-> GDP + H+ + Adenosyl cobinamide phosphate in the cytosol. rxn04413 (EC 2.7.1.156), encoded by LBL_RS17965.
- ATP + 1-Aminopropan-2-ol + Adenosylcobyric acid <-> ADP + Phosphate + H+ + Adenosyl cobinamide in the cytosol. adenosylcobyric acid:(R)-1-aminopropan-2-ol ligase (ADP-forming) (EC 6.3.1.10), encoded by LBL_RS17975.
- 4 H2O + 4 ATP + 4 L-Glutamine + Adenosyl cobyrinate diamide <-> 4 ADP + 4 Phosphate + 4 L-Glutamate + 4 H+ + Adenosylcobyric acid in the cytosol. adenosylcobyric acid synthase (glutamine-hydrolysing) (EC 6.3.5.10), encoded by LBL_RS17970.
- ATP + L-Glutamate + tRNA-Glu -> PPi + AMP + H+ + L-Glutamyl-tRNA-Glu in the cytosol. L-Glutamate:tRNA(Glu) ligase (AMP-forming) (EC 6.1.1.17, 6.1.1.24), encoded by LBL_RS01430.
- NADPH + H+ + L-Glutamyl-tRNA-Glu <-> NADP + L-Glutamate1-semialdehyde + tRNA-Glu in the cytosol. L-glutamate-semialdehyde: NADP+ oxidoreductase(L-glutamyl-tRNA(Glu)-forming) (EC 1.2.1.70), encoded by LBL_RS16945.
- 5-Aminolevulinate <-> L-Glutamate1-semialdehyde in the cytosol. (S)-4-Amino-5-oxopentanoate 4,5-aminomutase (EC 5.4.3.8), encoded by LBL_RS16960.
- 2 5-Aminolevulinate -> 2 H2O + H+ + Porphobilinogen in the cytosol. 5-aminolevulinate hydro-lyase (adding 5-aminolevulinate and cyclizing; porphobilinogen-forming) (EC 4.2.1.24), encoded by LBL_RS16955.
- H2O + 4 Porphobilinogen -> 4 NH3 + Hydroxymethylbilane in the cytosol. porphobilinogen:(4-[2-carboxyethyl]-3-[carboxymethyl]pyrrol-2-yl)methyltransferase (hydrolysing) (EC 2.5.1.61, 4.3.1.8), encoded by LBL_RS16950.
- Hydroxymethylbilane <-> H2O + UroporphyrinogenIII in the cytosol. Hydroxymethylbilane hydro-lyase(cyclizing) (EC 4.2.1.75), encoded by LBL_RS16950.
- 4 H+ + UroporphyrinogenIII <-> 4 CO2 + CoproporphyrinogenIII in the cytosol. Uroporphyrinogen-III carboxy-lyase (EC 4.1.1.37), encoded by LBL_RS16975.
- 2 S-Adenosyl-L-methionine + CoproporphyrinogenIII <-> 2 CO2 + 2 L-Methionine + ProtoporphyrinogenIX + 2 5'-Deoxyadenosine in the cytosol. coproporphyrinogen-III:S-adenosyl-L-methionine oxidoreductase(decarboxylating) (EC 1.3.98.3, 1.3.99.22), encoded by LBL_RS16980.
- 3 O2 + 2 ProtoporphyrinogenIX <-> 6 H2O + 2 Protoporphyrin in the cytosol. Protoporphyrinogen-IX:oxygen oxidoreductase (EC 1.3.3.4), encoded by LBL_RS16990.
- Protoporphyrin + Fe2+ <-> Heme + 2 H+ in the cytosol. protoheme ferro-lyase (protoporphyrin-forming) (EC 4.99.1.1), encoded by LBL_RS16995.
- H2O + Heme + Farnesyldiphosphate <-> PPi + H+ + hemeO in the cytosol. protoheme IX farnesyltransferase (EC 2.5.1.-), encoded by LBL_RS01515.
- O2 + 2 H+ + CoproporphyrinogenIII -> 2 H2O + 2 CO2 + ProtoporphyrinogenIX in the cytosol. Coproporphyrinogen:oxygen oxidoreductase(decarboxylating) (EC 1.3.3.3), no gene assigned.
- H+ + L-Threonine phosphate -> CO2 + (R)-1-Aminopropan-2-yl phosphate in the cytosol. L-threonine-O-3-phosphate carboxy-lyase (EC 4.1.1.81), encoded by LBL_RS17970.
- 2 H+ + Cobalt-precorrin 8 <-> Cobyrinate in the cytosol. precorrin-8X methylmutase (EC 5.4.1.2, 5.4.99.60), encoded by LBL_RS17920.
- O2 + 4 H+ + 4 Fe2+ <-> 2 H2O + 4 fe3 in the cytosol. Fe(II):oxygen oxidoreductase (EC 1.16.3.1), encoded by LBL_RS14530.
- Nicotinate ribonucleotide + Dimethylbenzimidazole <-> H+ + Niacin + alpha-Ribazole 5'-phosphate in the cytosol. Nicotinate-nucleotide:dimethylbenzimidazole phospho-D-ribosyltransferase (EC 2.4.2.21), encoded by LBL_RS01370.
- H2O + alpha-Ribazole 5'-phosphate -> Phosphate + alpha-Ribazole in the cytosol. alpha-ribazole 5-phosphate phosphatase (EC 3.1.3.73), encoded by LBL_RS01360.
- 3 H+ + Precorrin 8 <-> Hydrogenobyrinate in the cytosol. Precorrin 8X 11,12-methylmutase (EC 5.4.1.2, 5.4.99.61), encoded by LBL_RS17920.
- NAD + Precorrin 2 -> NADH + 2 H+ + Sirohydrochlorin in the cytosol. S-Adenosyl-L-methionine:uroporphyrin-III C-methyltransferase (EC 1.3.1.76), no gene assigned.
- Co2+ + Sirohydrochlorin <-> 2 H+ + Cobalt-precorrin 2 in the cytosol. sirohydrochlorin cobalt-lyase (EC 4.99.1.3), encoded by LBL_RS17900.
- Sirohydrochlorin + Fe2+ -> 2 H+ + Siroheme in the cytosol. S-Adenosyl-L-methionine:uroporphyrin-III C-methyltransferase (EC 4.99.1.4), no gene assigned.

Genes: LBL_RS16975, LBL_RS17945, LBL_RS17975, LBL_RS17930, LBL_RS16950, LBL_RS17950, LBL_RS01430, LBL_RS16955, LBL_RS17970, LBL_RS17965, LBL_RS16960, LBL_RS17920, LBL_RS16980, LBL_RS01515, LBL_RS17900, LBL_RS01360, LBL_RS01365, LBL_RS16990, LBL_RS17940, LBL_RS14530, LBL_RS01370, LBL_RS16945, LBL_RS16995